Lactobacillus rhamnosus R0011 (Tjmoutinho/Lactobacillus): Drug metabolism - cytochrome P450
Organism: Lacticaseibacillus rhamnosus R0011
3 reactions and 2 genes.
The model file names no subsystems; reactions are grouped by the subsystem or pathway that their identifiers have in BiGG, VMH, KEGG or MetaCyc, so a group may be only a fragment of its pathway.

1. 4-hydroxy-5-phenyltetrahydro-1,3-oxazin-2-one:NAD+ oxidoreductase (rxn11838_c), EC 1.1.1.1
   NAD + 4-Hydroxy-5-phenyltetrahydro-1,3-oxazin-2-one <=> NADH + H+ + 5-Phenyl-1,3-oxazinane-2,4-dione  (cytosol)
   Genes: 880592_._5_._peg_._1148 or 880592_._5_._peg_._2081

2. alcophosphamide:NAD+ oxidoreductase (rxn11809_c), EC 1.1.1.1
   NADH + H+ + Aldophosphamide <=> NAD + Alcophosphamide  (cytosol)
   Genes: 880592_._5_._peg_._1148 or 880592_._5_._peg_._2081

3. 2-phenyl-1,3-propanediol monocarbamate:NAD+ oxidoreductase (rxn11834_c), EC 1.1.1.1
   NAD + 2-Phenyl-1,3-propanediol monocarbamate <=> NADH + H+ + 3-Carbamoyl-2-phenylpropionaldehyde  (cytosol)
   Genes: 880592_._5_._peg_._1148 or 880592_._5_._peg_._2081